One subsystem of EMBL GEMs Rhodopseudomonas palustris BisA53, a genome-scale metabolic model of Rhodopseudomonas palustris BisA53: 30 reactions and 21 genes.
The model file names no subsystems; reactions are grouped by the subsystem or pathway that their identifiers have in BiGG, VMH, KEGG or MetaCyc, so a group may be only a fragment of its pathway.

1. D-alanine-D-alanine dipeptidase, EC 3.4.13.22
   D-Alanyl-D-alanine + H2O -> 2 D-Alanine  (cytosol)
   Genes: WP_011664780.1

2. Murein D,D-endopeptidase (murein5px4p) (periplasm)
   H2O + Two disacharide linked murein units, pentapeptide crosslinked tetrapeptide (A2pm->D-ala) (middle of chain) -> Two linked disacharide pentapeptide and tetrapeptide murein units (uncrosslinked, middle of chain)  (periplasm)
   Genes: WP_011661546.1

3. Murein D,D-endopeptidase (murein4px4px4p) (periplasm)
   H2O + Three disacharide linked murein units (tetrapeptide crosslinked tetrapeptide (A2pm->D-ala) & tetrapeptide corsslinked tetrapeptide (A2pm->D-ala)) (middle of chain) -> Three disacharide linked murein units (tetrapeptide crosslinked tetrapeptide (A2pm->D-ala), one uncrosslinked tetrapaptide) (middle of chain)  (periplasm)
   Genes: WP_011661546.1

4. Murein lytic transglycosylase (murein4px4p4p) (periplasm)
   Three disacharide linked murein units (tetrapeptide crosslinked tetrapeptide (A2pm->D-ala), one uncrosslinked tetrapaptide) (middle of chain) -> N-Acetyl-D-glucosamine(anhydrous)N-Acetylmuramyl-tetrapeptide + Two disacharide linked murein units, tetrapeptide corsslinked tetrapeptide (A2pm->D-ala) (middle of chain)  (periplasm)
   Genes: WP_011661827.1 or WP_011662150.1 or WP_011664048.1 or WP_011664863.1 or WP_011665415.1 or WP_049767379.1

5. N-Acetyl-D-glucosamine(anhydrous)N-Acetylmuramyl-tetrapeptide amidase (periplasm)
   N-Acetyl-D-glucosamine(anhydrous)N-Acetylmuramyl-tetrapeptide + H2O -> L-alanine-D-glutamate-meso-2,6-diaminoheptanedioate-D-alanine + N-Acetyl-D-glucosamine(anhydrous)N-Acetylmuramic acid  (periplasm)
   Genes: WP_011664346.1 or WP_011664392.1

6. Tetrapeptide (LalaDgluMdapDala) transport via ABC system (periplasm)
   ATP [cytosol] + H2O [cytosol] + L-alanine-D-glutamate-meso-2,6-diaminoheptanedioate-D-alanine [periplasm] -> L-alanine-D-glutamate-meso-2,6-diaminoheptanedioate-D-alanine [cytosol] + ADP [cytosol] + H+ [cytosol] + Phosphate [cytosol]

7. Tetrapeptide L,D-carboxypeptidase
   L-alanine-D-glutamate-meso-2,6-diaminoheptanedioate-D-alanine + H2O -> L-alanine-D-glutamate-meso-2,6-diaminoheptanedioate + D-Alanine  (cytosol)

8. L-alanyl-gamma-D-glutamyl-meso-diaminopimelate hydrolase
   L-alanine-D-glutamate-meso-2,6-diaminoheptanedioate + H2O -> Meso-2,6-Diaminoheptanedioate + L-alanine-D-glutamate  (cytosol)

9. L-alanyl-gamma-glutamate epimerase, EC 5.1.1.20
   L-alanine-D-glutamate <-> L-alanine-L-glutamate  (cytosol)
   Genes: WP_011662906.1

10. L-alanyl-gamma-L-glutamate peptidase, EC 3.4.13.18
   L-alanine-L-glutamate + H2O -> L-Alanine + L-Glutamate  (cytosol)

11. UDP-N-acetylmuramate:L-alanyl-gamma-D-glutamyl-meso-diaminopimelate ligase
   L-alanine-D-glutamate-meso-2,6-diaminoheptanedioate + ATP + UDP-N-acetylmuramate -> ADP + H+ + Phosphate + UDP-N-acetylmuramoyl-L-alanyl-D-gamma-glutamyl-meso-2,6-diaminopimelate  (cytosol)

12. GlcNAc-anhMurNAc transport in via proton symport (periplasm)
   N-Acetyl-D-glucosamine(anhydrous)N-Acetylmuramic acid [periplasm] + H+ [periplasm] -> N-Acetyl-D-glucosamine(anhydrous)N-Acetylmuramic acid [cytosol] + H+ [cytosol]
   Genes: WP_011662146.1

13. N-Acetyl-D-glucosamine(anhydrous)N-Acetylmuramyl beta -1,4-N-acetylglucosaminidase
   N-Acetyl-D-glucosamine(anhydrous)N-Acetylmuramic acid + H2O -> N-Acetyl-D-glucosamine + 1,6-anhydrous-N-Acetylmuramate  (cytosol)
   Genes: WP_085979397.1

14. N-acetylglucosamine kinase, EC 2.7.1.59
   N-Acetyl-D-glucosamine + ATP -> N-Acetyl-D-glucosamine 6-phosphate + ADP + H+  (cytosol)

15. 1,6-anhydrous-N-Acetylmuramate kinase
   1,6-anhydrous-N-Acetylmuramate + ATP + H2O -> N-acetylmuramate 6-phosphate + ADP + H+  (cytosol)
   Genes: WP_011664385.1

16. GlcNAc-anhMurNAc tetrapeptide transport in via proton symport (periplasm)
   N-Acetyl-D-glucosamine(anhydrous)N-Acetylmuramyl-tetrapeptide [periplasm] + H+ [periplasm] -> N-Acetyl-D-glucosamine(anhydrous)N-Acetylmuramyl-tetrapeptide [cytosol] + H+ [cytosol]
   Genes: WP_011662146.1

17. N-Acetyl-D-glucosamine(anhydrous)N-Acetylmuramyl-tetrapeptide amidase
   N-Acetyl-D-glucosamine(anhydrous)N-Acetylmuramyl-tetrapeptide + H2O -> L-alanine-D-glutamate-meso-2,6-diaminoheptanedioate-D-alanine + N-Acetyl-D-glucosamine(anhydrous)N-Acetylmuramic acid  (cytosol)
   Genes: WP_011663525.1 or WP_011664346.1

18. N-Acetyl-D-glucosamine(anhydrous)N-Acetylmuramyl-tetrapeptide beta -1,4-N-acetylglucosaminidase
   N-Acetyl-D-glucosamine(anhydrous)N-Acetylmuramyl-tetrapeptide + H2O -> N-Acetyl-D-glucosamine + 1,6-anhydrous-N-Acetylmuramyl-tetrapeptide  (cytosol)
   Genes: WP_085979397.1

19. Anhydrous-N-Acetylmuramyl-tetrapeptide amidase
   1,6-anhydrous-N-Acetylmuramyl-tetrapeptide + H2O -> L-alanine-D-glutamate-meso-2,6-diaminoheptanedioate-D-alanine + 1,6-anhydrous-N-Acetylmuramate  (cytosol)
   Genes: WP_011663525.1 or WP_011664346.1

20. Murein D,D-endopeptidase (murein4px4p) (periplasm)
   H2O + Two disacharide linked murein units, tetrapeptide corsslinked tetrapeptide (A2pm->D-ala) (middle of chain) -> Two linked disacharide tetrapeptide murein units (uncrosslinked, middle of chain)  (periplasm)
   Genes: WP_011661546.1

21. Murein lytic transglycosylase (murein4p4p) (periplasm)
   Two linked disacharide tetrapeptide murein units (uncrosslinked, middle of chain) -> 2 N-Acetyl-D-glucosamine(anhydrous)N-Acetylmuramyl-tetrapeptide  (periplasm)
   Genes: WP_011661827.1 or WP_011662150.1 or WP_011664048.1 or WP_011664863.1 or WP_011665415.1 or WP_049767379.1

22. Murein L,D-endopeptidase (murein5px3p) (periplasm)
   H2O + Two disacharide linked murein units, pentapeptide corsslinked tripeptide (A2pm->A2pm) (middle of chain) -> Two linked disacharide pentapeptide and tripeptide murein units (uncrosslinked, middle of chain)  (periplasm)
   Genes: WP_011661578.1 or WP_011661723.1 or WP_011661903.1 or WP_011664389.1 or WP_041800446.1 or WP_049767251.1

23. Murein lytic transglycosylase (murein4p3p) (periplasm)
   Two linked disacharide tetrapeptide and tripeptide murein units (uncrosslinked, middle of chain) -> N-Acetyl-D-glucosamine(anhydrous)N-Acetylmuramyl-tripeptide + N-Acetyl-D-glucosamine(anhydrous)N-Acetylmuramyl-tetrapeptide  (periplasm)
   Genes: WP_011661827.1 or WP_011662150.1 or WP_011664048.1 or WP_011664863.1 or WP_011665415.1 or WP_049767379.1

24. N-Acetyl-D-glucosamine(anhydrous)N-Acetylmuramyl-tripeptide amidase (periplasm)
   N-Acetyl-D-glucosamine(anhydrous)N-Acetylmuramyl-tripeptide + H2O -> L-alanine-D-glutamate-meso-2,6-diaminoheptanedioate + N-Acetyl-D-glucosamine(anhydrous)N-Acetylmuramic acid  (periplasm)
   Genes: WP_011664346.1 or WP_011664392.1

25. Tripeptide (LalaDgluMdap) transport via ABC system (periplasm)
   ATP [cytosol] + H2O [cytosol] + L-alanine-D-glutamate-meso-2,6-diaminoheptanedioate [periplasm] -> L-alanine-D-glutamate-meso-2,6-diaminoheptanedioate [cytosol] + ADP [cytosol] + H+ [cytosol] + Phosphate [cytosol]

26. GlcNAc-anhMurNAc tripeptide transport in via proton symport (periplasm)
   N-Acetyl-D-glucosamine(anhydrous)N-Acetylmuramyl-tripeptide [periplasm] + H+ [periplasm] -> N-Acetyl-D-glucosamine(anhydrous)N-Acetylmuramyl-tripeptide [cytosol] + H+ [cytosol]
   Genes: WP_011662146.1

27. N-Acetyl-D-glucosamine(anhydrous)N-Acetylmuramyl-tripeptide amidase
   N-Acetyl-D-glucosamine(anhydrous)N-Acetylmuramyl-tripeptide + H2O -> L-alanine-D-glutamate-meso-2,6-diaminoheptanedioate + N-Acetyl-D-glucosamine(anhydrous)N-Acetylmuramic acid  (cytosol)
   Genes: WP_011663525.1 or WP_011664346.1

28. N-Acetyl-D-glucosamine(anhydrous)N-Acetylmuramyl-tripeptide beta -1,4-N-acetylglucosaminidase
   N-Acetyl-D-glucosamine(anhydrous)N-Acetylmuramyl-tripeptide + H2O -> N-Acetyl-D-glucosamine + 1,6-anhydrous-N-Acetylmuramyl-tripeptide  (cytosol)
   Genes: WP_085979397.1

29. Anhydrous-N-Acetylmuramyl-tripeptide amidase
   1,6-anhydrous-N-Acetylmuramyl-tripeptide + H2O -> L-alanine-D-glutamate-meso-2,6-diaminoheptanedioate + 1,6-anhydrous-N-Acetylmuramate  (cytosol)
   Genes: WP_011663525.1 or WP_011664346.1

30. Murein lytic transglycosylase (murein3p3p) (periplasm)
   Two linked disacharide tripeptide murein units (uncrosslinked, middle of chain) -> 2 N-Acetyl-D-glucosamine(anhydrous)N-Acetylmuramyl-tripeptide  (periplasm)
   Genes: WP_011661827.1 or WP_011662150.1 or WP_011664048.1 or WP_011664863.1 or WP_011665415.1 or WP_049767379.1

Subsystem: Murein Recycling